One subsystem of m9-EX_glyc_e:5.0-deletion_Ar1_Ar2Context_Model (extrevaro/e-merlin), a genome-scale metabolic model of Escherichia coli str. K-12 substr. MG1655: 12 reactions and 10 genes.
The model file names no subsystems; reactions are grouped by the subsystem or pathway that their identifiers have in BiGG, VMH, KEGG or MetaCyc, so a group may be only a fragment of its pathway.

- H2O + Two linked disacharide pentapeptide and tripeptide murein units (uncrosslinked, middle of chain) => D-Alanine + Two linked disacharide tetrapeptide and tripeptide murein units (uncrosslinked, middle of chain) in the periplasm. Murein D,D-carboxypeptidase (murein5p3p) (periplasm) (EC 3.4.16.4), encoded by dacA [b0632] or dacC [b0839] or dacD [b2010] or dacB [b3182].
- 2 Undecaprenyl-diphospho-N-acetylmuramoyl-(N-acetylglucosamine)-L-ala-D-glu-meso-2,6-diaminopimeloyl-D-ala-D-ala [cytosol] => 2 H+ [cytosol] + 2 Undecaprenyl diphosphate [cytosol] + Two linked disacharide pentapeptide murein units (uncrosslinked, middle of chain) [periplasm]. Murein polymerizing transglycosylase, encoded by (mrcB [b0149] and murJ [b1069]) or (murJ [b1069] and pbpC [b2519]) or (murJ [b1069] and mrcA [b3396]).
- Two linked disacharide pentapeptide murein units (uncrosslinked, middle of chain) => D-Alanine + Two disacharide linked murein units, pentapeptide crosslinked tetrapeptide (A2pm->D-ala) (middle of chain) in the periplasm. Murein crosslinking transpeptidase 1A:(A2pm->D-ala) (periplasm), encoded by ftsI [b0084] or mrcB [b0149] or mrdA [b0635] or mrcA [b3396].
- H2O + Two disacharide linked murein units, pentapeptide crosslinked tetrapeptide (A2pm->D-ala) (middle of chain) => D-Alanine + Two disacharide linked murein units, tetrapeptide corsslinked tetrapeptide (A2pm->D-ala) (middle of chain) in the periplasm. Murein D,D-carboxypeptidase (murein5px4p) (periplasm) (EC 3.4.16.4), encoded by dacA [b0632] or dacC [b0839] or dacD [b2010] or dacB [b3182].
- H2O + Two disacharide linked murein units, pentapeptide crosslinked tetrapeptide (A2pm->D-ala) (middle of chain) => D-Alanyl-D-alanine + Two disacharide linked murein units, tripeptide crosslinked tetrapeptide (A2pm->D-ala) (middle of chain) in the periplasm. Murein L,D-carboxypeptidase (murein5px4p) (periplasm) (EC 3.4.17.13), no gene assigned.
- Two linked disacharide pentapeptide murein units (uncrosslinked, middle of chain) => D-Alanyl-D-alanine + Two disacharide linked murein units, pentapeptide corsslinked tripeptide (A2pm->A2pm) (middle of chain) in the periplasm. Murein crosslinking transpeptidase 1B:(A2pm->A2pm) (periplasm), encoded by mrcB [b0149] or mrcA [b3396].
- H2O + Two disacharide linked murein units, pentapeptide corsslinked tripeptide (A2pm->A2pm) (middle of chain) => D-Alanyl-D-alanine + Two disacharide linked murein units, tripeptide crosslinked tripeptide (A2pm->A2pm) (middle of chain) in the periplasm. Murein L,D-carboxypeptidase (murein5px3p) (periplasm) (EC 3.4.17.13), no gene assigned.
- H2O + Two linked disacharide pentapeptide murein units (uncrosslinked, middle of chain) => D-Alanine + Two linked disacharide pentapeptide and tetrapeptide murein units (uncrosslinked, middle of chain) in the periplasm. Murein D,D-carboxypeptidase (murein5p5p) (periplasm) (EC 3.4.16.4), encoded by dacA [b0632] or dacC [b0839] or dacD [b2010] or dacB [b3182].
- H2O + Two linked disacharide pentapeptide and tetrapeptide murein units (uncrosslinked, middle of chain) => D-Alanine + Two linked disacharide tetrapeptide murein units (uncrosslinked, middle of chain) in the periplasm. Murein D,D-carboxypeptidase (murein5p4p) (periplasm) (EC 3.4.16.4), encoded by dacA [b0632] or dacC [b0839] or dacD [b2010] or dacB [b3182].
- Undecaprenyl-diphospho-N-acetylmuramoyl-(N-acetylglucosamine)-L-ala-D-glu-meso-2,6-diaminopimeloyl-D-ala-D-ala [cytosol] + Two linked disacharide pentapeptide murein units (uncrosslinked, middle of chain) [periplasm] => H+ [cytosol] + Undecaprenyl diphosphate [cytosol] + Three linked disacharide pentapeptide murein units (uncrosslinked, middle of chain) [periplasm]. Murein polymerizing transglycosylase 2 (three linked units), encoded by (mrcB [b0149] and murJ [b1069]) or (murJ [b1069] and pbpC [b2519]) or (murJ [b1069] and mrcA [b3396]).
- Three linked disacharide pentapeptide murein units (uncrosslinked, middle of chain) => 2 D-Alanine + Three disacharide linked murein units (pentapeptide crosslinked tetrapeptide (A2pm->D-ala) tetrapeptide corsslinked tetrapeptide (A2pm->D-ala)) (middle of chain) in the periplasm. Murein crosslinking transpeptidase 1A:(A2pm->D-ala) (periplasm), encoded by ftsI [b0084] or mrcB [b0149] or mrdA [b0635] or mrcA [b3396].
- H2O + Three disacharide linked murein units (pentapeptide crosslinked tetrapeptide (A2pm->D-ala) tetrapeptide corsslinked tetrapeptide (A2pm->D-ala)) (middle of chain) => D-Alanine + Three disacharide linked murein units (tetrapeptide crosslinked tetrapeptide (A2pm->D-ala) & tetrapeptide corsslinked tetrapeptide (A2pm->D-ala)) (middle of chain) in the periplasm. Murein D,D-carboxypeptidase (murein5px4px4p) (periplasm) (EC 3.4.16.4), encoded by dacA [b0632] or dacC [b0839] or dacD [b2010] or dacB [b3182].

Genes: ftsI, mrcB, mrdA, mrcA, dacA, dacC, dacD, dacB, murJ, pbpC

Subsystem: Murein Biosynthesis